525245.3 (emmamglass/ProbioticsAndWomensHealth): Selenocompound metabolism
Organism: Gleimia coleocanis DSM 15436
4 reactions and 10 genes.
The model file names no subsystems; reactions are grouped by the subsystem or pathway that their identifiers have in BiGG, VMH, KEGG or MetaCyc, so a group may be only a fragment of its pathway.
Identifiers like trb:HB776_07385 are KEGG genes, often of other species, which seem to stand in for this genome's matching genes.

- Selenate + ATP <-> PPi + Adenylylselenate in the cytosol. ATP:selenate adenylyltransferase (EC 2.7.7.4), encoded by trb:HB776_07385 or bbt:BBta_6984 or abs:AZOBR_140268 or cdq:BOQ54_18705 or pmob:HG718_01310.
- Selenite + 3 NADPH + 4 H+ <-> Selenide + 3 H2O + 3 NADP in the cytosol. Hydrogen selenide:NADP+ oxidoreductase (EC 1.8.1.-, 1.8.1.9), encoded by plp:Ple7327_1903 or rop:ROP_71870 or psim:KR76_26690 or gez:FE251_15300.
- Methylselenic acid + 2 NADPH + 3 H+ <-> Methaneselenol + 2 H2O + 2 NADP in the cytosol. methaneselenol:NADP+ oxidoreductase (EC 1.8.1.9), encoded by plp:Ple7327_1903 or rop:ROP_71870 or psim:KR76_26690 or gez:FE251_15300.
- Selenocystathionine + H2O <-> Selenohomocysteine + NH3 + Pyruvate in the cytosol. Selenocystathionine L-homocysteine-lyase (deaminating) (EC 4.4.1.8), encoded by arl:AFL94_03775.